A KEGG organism pathway
Organism: Lacticaseibacillus rhamnosus LOCK908 (Prokaryotes > Bacteria > Bacilli > Lacticaseibacillus)
Genes are placed on KEGG's reference pathway by orthology. The organism may not use every step.

Genes
* LOCK908_1039: Exonuclease [K02342; EC 2.7.7.7]
* LOCK908_1425: DNA polymerase III alpha subunit [K02337; EC 2.7.7.7]
* LOCK908_1655: DNA polymerase III alpha subunit [K03763; EC 2.7.7.7]
* LOCK908_2320: DNA polymerase III subunits gamma and tau [K02343; EC 2.7.7.7]
* LOCK908_2314: DNA polymerase III delta prime subunit [K02341; EC 2.7.7.7]
* LOCK908_1389: DNA polymerase III delta subunit [K02340; EC 2.7.7.7]
* LOCK908_0002: DNA polymerase III beta subunit [K02338; EC 2.7.7.7]
* LOCK908_0864: Replicative DNA helicase [K02314; EC 5.6.2.3]
* LOCK908_0126: Replicative DNA helicase [K02314; EC 5.6.2.3]
* LOCK908_1577: DNA primase [K02316; EC 2.7.7.101]
* LOCK908_0012: Single-stranded DNA-binding protein [K03111]
* LOCK908_0014: Single-stranded DNA-binding protein [K03111]
* LOCK908_1527: RNase H [K03469; EC 3.1.26.4]
* LOCK908_2719: Ribonuclease HI [K03469; EC 3.1.26.4]
* LOCK908_1466: Ribonuclease HII [K03470; EC 3.1.26.4]
* LOCK908_1794: DNA polymerase I [K02335; EC 2.7.7.7]
* LOCK908_1113: DNA ligase [K01972; EC 6.5.1.2]

The pathway described above: DNA replication - Lacticaseibacillus rhamnosus LOCK908
KEGG pathway lrc03030
Class: Genetic Information Processing > Replication and repair
